One subsystem of AGORA 1.03 Clostridium methoxybenzovorans SR3, a genome-scale metabolic model of Clostridium methoxybenzovorans SR3: 3 reactions and 6 genes.

reaction | equation | compartment | EC | gene rule | PMID
Superoxide Dismutase | 2 H+ + 2 superoxide => Hydrogen peroxide + O2 | cytosol | 1.15.1.1 | g.209093.CDS.4385 or g.209093.CDS.6584 or g.209093.CDS.71 | -
hydrogen peroxide reductase (thioredoxin) | Hydrogen peroxide + Reduced thioredoxin => 2 H2O + Oxidized thioredoxin | cytosol | 1.11.1.15, 1.11.1.16 | g.209093.CDS.5043 or g.209093.CDS.2966 | -
Hydrogen-Peroxide:Hydrogen-Peroxide Oxidoreductase Ec:1.11.1.6 | 2 Hydrogen peroxide => 2 H2O + O2 | cytosol | - | g.209093.CDS.5839 or g.209093.CDS.5839 | -

Subsystem: ROS detoxification